Cutibacterium_acnes_KPA171202_SEED_model (Waschina/gapseqEval): Folate biosynthesis
Organism: Cutibacterium acnes KPA171202
12 reactions and 8 genes.
The model file names no subsystems; reactions are grouped by the subsystem or pathway that their identifiers have in BiGG, VMH, KEGG or MetaCyc, so a group may be only a fragment of its pathway.

- Dihydroneopterin ⇌ Glycolaldehyde + 6-hydroxymethyl dihydropterin in the cytosol_0. 2 amino 4 hydroxy 6 D erythro 1 2 3 trihydroxypropyl 7 8 dihydropteridine glycolaldehyde lyase (EC 4.1.2.25), encoded by fig|267747.46.peg.300.
- ATP + 6-hydroxymethyl dihydropterin ⇌ AMP + H+ + 2-Amino-4-hydroxy-6-hydroxymethyl-7-8-dihydropteridinediphosphate in the cytosol_0. ATP 2 amino 4 hydroxy 6 hydroxymethyl 7 8 dihydropteridine 6 pyrophosphotransferase (EC 2.7.6.3), encoded by fig|267747.46.peg.301.
- ABEE + 2-Amino-4-hydroxy-6-hydroxymethyl-7-8-dihydropteridinediphosphate → PPi + H+ + Dihydropteroate in the cytosol_0. 2 amino 4 hydroxy 6 hydroxymethyl 7 8 dihydropteridine diphosphate 4 aminobenzoate 2 amino 4 hydroxydihydropteridine 6 methenyltransferase (EC 2.5.1.15), encoded by fig|267747.46.peg.299 or fig|267747.46.peg.1374.
- ABEE + 6-hydroxymethyl dihydropterin ⇌ H2O + Dihydropteroate in the cytosol_0. 2 amino 4 hydroxy 6 hydroxymethyl 7 8 dihydropteridine 4 aminobenzoate 2 amino 4 hydroxydihydropteridine 6 methenyltransferase (EC 2.5.1.15), encoded by fig|267747.46.peg.299 or fig|267747.46.peg.1374.
- ATP + L-Glutamate + Dihydropteroate → ADP + Phosphate + H+ + Dihydrofolate in the cytosol_0. 7,8-dihydropteroate:L-glutamate ligase (ADP-forming) (EC 6.3.2.12, 6.3.2.17), encoded by fig|267747.46.peg.899 and fig|267747.46.peg.899.
- L-Glutamine + Chorismate ⇌ L-Glutamate + ADC in the cytosol_0. chorismate:L-glutamine aminotransferase (EC 2.6.1.85), encoded by fig|267747.46.peg.2132 or fig|267747.46.peg.2132.
- ATP + L-Glutamate + Tetrahydrofolate → ADP + Phosphate + H+ + THF-L-glutamate in the cytosol_0. Tetrahydrofolate:L-glutamate gamma-ligase (ADP-forming) (EC 6.3.2.17), encoded by fig|267747.46.peg.899 and fig|267747.46.peg.899.
- ADC → Pyruvate + H+ + ABEE in the cytosol_0. 4-amino-4-deoxychorismate pyruvate-lyase (EC 4.1.3.38), encoded by fig|267747.46.peg.2435.
- H2O + GTP → Formamidopyrimidine nucleoside triphosphate in the cytosol_0. GTP 8 9 hydrolase (EC 3.5.4.16), encoded by fig|267747.46.peg.290.
- H2O + Formamidopyrimidine nucleoside triphosphate ⇌ Formate + H+ + 2,5-Diaminopyrimidine nucleoside triphosphate in the cytosol_0. formamidopyrimidine nucleoside triphosphate amidohydrolase (EC 3.5.4.16), encoded by fig|267747.46.peg.290.
- 2,5-Diaminopyrimidine nucleoside triphosphate ⇌ 2,5-Diamino-6-(5'-triphosphoryl-3',4'-trihydroxy-2'-oxopentyl)- amino-4-oxopyrimidine in the cytosol_0. 2 5 Diaminopyrimidine nucleoside triphosphate mutase (EC 3.5.4.16), encoded by fig|267747.46.peg.290.
- 2,5-Diamino-6-(5'-triphosphoryl-3',4'-trihydroxy-2'-oxopentyl)- amino-4-oxopyrimidine → H2O + 7,8-Dihydroneopterin 3'-triphosphate in the cytosol_0. 2 Amino 4 hydroxy 6 erythro 1 2 3 trihydroxypropyl dihydropteridine triphosphate hydrolase (EC 3.5.4.16), encoded by fig|267747.46.peg.290.

Genes: fig|267747.46.peg.299, fig|267747.46.peg.1374, fig|267747.46.peg.300, fig|267747.46.peg.290, fig|267747.46.peg.301, fig|267747.46.peg.2435, fig|267747.46.peg.2132, fig|267747.46.peg.899